# Two-component system - Rickettsia rickettsii Hauke
KEGG pathway rrh02020
Organism: Rickettsia rickettsii Hauke (Prokaryotes > Bacteria > Alphaproteobacteria > Rickettsia)
The steps and any description are KEGG's general ones. This genome's genes are matched to them by orthology.
Class: Environmental Information Processing > Signal transduction

Interactions and regulation (reference wiring, genes placed by orthology)
Potassium cation is linked to RPM_03305 [envZ] (relation type not given).
RPM_03305 [envZ] activates RPM_03310 [ompR] by phosphorylation.
Nitrogen is linked to RPM_05245 [ntrY] (relation type not given).
RPM_05245 [ntrY] activates RPM_04750 [ntrX] by phosphorylation.
RPM_01745 [pleC] activates pleD by phosphorylation.
pleD is linked to 3',5'-Cyclic diGMP (relation type not given).

Genes
RPM_03305: osmolarity sensor protein EnvZ [K07638; EC 2.7.13.3]
RPM_03310: transcriptional regulatory protein [K07659]
RPM_00950: endopeptidase [K04771; EC 3.4.21.107]
RPM_01920: heme O monooxygenase [K02259; EC 1.17.99.9]
dnaA (RPM_05080): chromosomal replication initiation protein [K02313]
RPM_03600: protein U [K27078]
RPM_03640: protein U [K27078]
RPM_03765: glutamine synthetase [K01915; EC 6.3.1.2]
RPM_05245: nitrogen regulation protein [K13598; EC 2.7.13.3]
RPM_04750: nitrogen assimilation regulatory protein [K13599]
RPM_01745: sensory transduction protein kinase [K07716; EC 2.7.13.3]
pleD (RPM_01805): response regulator PleD [K02488; EC 2.7.7.65]
RPM_00610: cell cycle transcriptional regulator [K13584]
RPM_02010: Ubiquinol-cytochrome c reductase iron-sulfur subunit [K00411; EC 7.1.1.8]
RPM_02015: cytochrome b [K00412]
RPM_02025: cytochrome c1, heme protein precursor [K00413]
RPM_01895: cytochrome c [K08738]
RPM_01615: cyanide-insensitive cytochrome bd-type quinol oxidase subunit I [K00425; EC 7.1.1.7]
RPM_01620: cytochrome d ubiquinol oxidase subunit II [K00426; EC 7.1.1.7]
RPM_01715: outer membrane protein tolC precursor [K12340]
RPM_02570: UDP-N-acetylglucosamine 2-epimerase [K24258; EC 5.1.3.28]
